Glycolysis / Gluconeogenesis in Escherichia coli O16:H48 (genome 2605619.8)
Subsystem of BiGGr 2605619_8, a genome-scale metabolic model of Escherichia coli O16:H48 (genome 2605619.8). It holds 18 reactions and 32 genes.
The model file names no subsystems; reactions are grouped by the subsystem or pathway that their identifiers have in BiGG, VMH, KEGG or MetaCyc, so a group may be only a fragment of its pathway.

reaction | equation | compartment | EC | gene rule | PMID
G1PP: Glucose-1-phosphatase | D-glucopyranose 1-phosphate(2-) + water -> D-glucopyranose + hydrogenphosphate | cytosol | 3.1.3.10 | IJAIGKOA_01412 or IJAIGKOA_04290 or IJAIGKOA_00006 | -
HEX1: hexokinase (D-glucose:ATP) | ATP(4-) + D-glucopyranose -> ADP(3-) + D-glucopyranose 6-phosphate(2-) + hydron | cytosol | 2.7.1.1, 2.7.1.2 | IJAIGKOA_01314 | -
PYK: pyruvate kinase | ADP(3-) + hydron + phosphonatoenolpyruvate -> ATP(4-) + pyruvate | cytosol | 2.7.1.40 | IJAIGKOA_01853 or IJAIGKOA_02035 | -
GLGC: glucose-1-phosphate adenylyltransferase | ATP(4-) + D-glucopyranose 1-phosphate(2-) + hydron -> ADP alpha-D-glucoside(2-) + diphosphate(3-) | cytosol | 2.7.7.27 | IJAIGKOA_00285 | -
PPS: phosphoenolpyruvate synthase | ATP(4-) + water + pyruvate -> adenosine 5'-monophosphate(2-) + 2 hydron + phosphonatoenolpyruvate + hydrogenphosphate | cytosol | 2.7.9.2 | IJAIGKOA_02008 | -
GAPD: glyceraldehyde-3-phosphate dehydrogenase | glyceraldehyde 3-phosphate(2-) + NAD(1-) + hydrogenphosphate <-> 3-phosphonato-D-glyceroyl phosphate(4-) + hydron + NADH(2-) | cytosol | 1.2.1.12, 1.2.1.59 | IJAIGKOA_01931 or IJAIGKOA_02300 | -
PGK: phosphoglycerate kinase | 3-phosphonato-D-glycerate(3-) + ATP(4-) <-> 3-phosphonato-D-glyceroyl phosphate(4-) + ADP(3-) | cytosol | 2.7.2.3 | IJAIGKOA_00785 | -
ENO: enolase | 2-phosphonato-D-glycerate(3-) <-> water + phosphonatoenolpyruvate | cytosol | 4.2.1.11 | IJAIGKOA_00932 | -
PFK: phosphofructokinase | ATP(4-) + beta-D-fructofuranose 6-phosphate(2-) -> ADP(3-) + beta-D-fructofuranose 1,6-bisphosphate(4-) + hydron | cytosol | 2.7.1.11 | IJAIGKOA_04257 or IJAIGKOA_01987 | -
FBP: fructose-bisphosphatase | beta-D-fructofuranose 1,6-bisphosphate(4-) + water -> beta-D-fructofuranose 6-phosphate(2-) + hydrogenphosphate | cytosol | 3.1.3.11 | IJAIGKOA_03933 or IJAIGKOA_04248 or IJAIGKOA_00781 or IJAIGKOA_00006 | -
PGI: glucose-6-phosphate isomerase | D-glucopyranose 6-phosphate(2-) <-> beta-D-fructofuranose 6-phosphate(2-) | cytosol | 5.3.1.9 | IJAIGKOA_04147 | -
F6PA: fructose 6-phosphate aldolase | beta-D-fructofuranose 6-phosphate(2-) <-> dihydroxyacetone + glyceraldehyde 3-phosphate(2-) | cytosol | 4.1.2 | IJAIGKOA_02896 or IJAIGKOA_04227 | -
FBA: fructose-bisphosphate aldolase | beta-D-fructofuranose 1,6-bisphosphate(4-) <-> glycerone phosphate(2-) + glyceraldehyde 3-phosphate(2-) | cytosol | 4.1.2.13 | IJAIGKOA_00786 or IJAIGKOA_01613 | -
TPI: triose-phosphate isomerase | glycerone phosphate(2-) <-> glyceraldehyde 3-phosphate(2-) | cytosol | 5.3.1.1 | IJAIGKOA_04254 | -
PDH: pyruvate dehydrogenase | coenzyme A(4-) + NAD(1-) + pyruvate -> acetyl-CoA(4-) + carbon dioxide + NADH(2-) | cytosol | 1.2.1, 1.2.1.51, 1.2.4.1 | IJAIGKOA_03645 and IJAIGKOA_03644 and IJAIGKOA_03646 | -
G6PP: glucose-6-phosphate phosphatase | D-glucopyranose 6-phosphate(2-) + water -> D-glucopyranose + hydrogenphosphate | cytosol | 3.1.3.58, 3.1.3.9 | IJAIGKOA_02899 or IJAIGKOA_04348 or IJAIGKOA_01412 | -
G1PPpp: Glucose-1-phosphatase | D-glucopyranose 1-phosphate(2-) + water -> D-glucopyranose + hydrogenphosphate | periplasm | 3.1.3.10 | IJAIGKOA_02718 or IJAIGKOA_03402 | -
PGM: phosphoglycerate mutase | 2-phosphonato-D-glycerate(3-) <-> 3-phosphonato-D-glycerate(3-) | cytosol | 5.4.2.1, 5.4.2.11, 5.4.2.12 | IJAIGKOA_03028 or IJAIGKOA_00094 | -

Genes: IJAIGKOA_03933, IJAIGKOA_04248, IJAIGKOA_00781, IJAIGKOA_00006, IJAIGKOA_00285, IJAIGKOA_01853, IJAIGKOA_02035, IJAIGKOA_01412, IJAIGKOA_04290, IJAIGKOA_00932, IJAIGKOA_00786, IJAIGKOA_01613, IJAIGKOA_02008, IJAIGKOA_04147, IJAIGKOA_00785, IJAIGKOA_02896, IJAIGKOA_04227, IJAIGKOA_01931, IJAIGKOA_02300, IJAIGKOA_01314, IJAIGKOA_03645, IJAIGKOA_03644, IJAIGKOA_03646, IJAIGKOA_02899, IJAIGKOA_04348, IJAIGKOA_02718, IJAIGKOA_03402, IJAIGKOA_04257, IJAIGKOA_01987, IJAIGKOA_03028, IJAIGKOA_00094, IJAIGKOA_04254